Puniya2021 - Naive CD4+ T cell metabolic model (tkn-tub/bioelectrodynamics): Phenylalanine metabolism
Organism: Homo sapiens
14 reactions and 6 genes.

reaction | equation | compartment | EC | gene rule | PMID
Hydroxylation of 3- (3-Hydroxyphenyl)Propionate | 3-(3-Hydroxy-Phenyl)Propionate + Proton + Nicotinamide Adenine Dinucleotide Phosphate - Reduced + Oxygen -> 3-(3-Hydroxy-Phenyl)Propionate Hydroxy Derivative + Water + Nicotinamide Adenine Dinucleotide Phosphate | cytoplasm | 3.1.1.4 | - | -
Glucuronidation of 3- (3-Hydroxyphenyl)Propionate Hydroxy Derivative | 3-(3-Hydroxy-Phenyl)Propionate Hydroxy Derivative + Uridine-5'-Diphosphate-Glucuronate -> 3-(3-Hydroxy-Phenyl)Propionate Hydroxy Derivative Glucuronide + Proton + Uridine Diphosphate | cytoplasm | - | - | -
(R)-4-Hydroxyphenyllactate Dehydrogenase | 3-(4-Hydroxyphenyl)Pyruvate + Proton + Nicotinamide Adenine Dinucleotide - Reduced -> 3-(4-Hydroxyphenyl)Lactate + Nicotinamide Adenine Dinucleotide | cytoplasm | 1.1.1.222, 1.1.1.237 | - | -
4-Coumarate:Coa Ligase (AMP-Forming) | Trans-4-Coumarate + Adenosine Triphosphate + Coenzyme A -> Adenosine Monophosphate + P-Coumaroyl Coenzyme A + Diphosphate | cytoplasm | 6.2.1.12 | - | -
HMR 6785 | Coenzyme A + P-Coumaroyl Coenzyme A + Water + Nicotinamide Adenine Dinucleotide -> 4-Hydroxybenzoyl Coenzyme A + Acetyl Coenzyme A + Proton + Nicotinamide Adenine Dinucleotide - Reduced | cytoplasm | 2.7.1.- | - | -
4-Hydroxybenzoyl Coenzyme A Hydrolase | 4-Hydroxybenzoyl Coenzyme A + Water -> 4-Hydroxybenzoate + Coenzyme A + Proton | cytoplasm | 3.1.2.23 | - | -
HMR 6844 | 3,5-Diiodo-L-Thyronine + 3'-Phosphoadenylyl Sulfate -> 3,5-Diiodo-L-Thyronine 4-O-Sulfate + Proton + Adenosine 3,5-Bismonophosphate | cytoplasm | 2.8.2.- | SULT1B1 or SULT1C2 or SULT1A3 | 10199779, 9463486, 8767510, 11397879, 12039030
HMR 6850 | 3-Monoiodo-L-Thyronine + 3'-Phosphoadenylyl Sulfate -> 3-Monoiodo-L-Thyronine 4-O-Sulfate + Proton + Adenosine 3,5-Bismonophosphate | cytoplasm | 2.8.2.- | SULT1B1 or SULT1C2 or SULT1A3 | 10199779, 9463486, 8767510, 11397879, 12039030
HMR 6876 | 2-Carboxy-2,3-Dihydro-5,6-Dihydroxyindole + L-Dopaquinone <-> L-Dopa + L-Dopachromate | cytoplasm | - | - | 11744399
Phenylacetate Coenzyme A Ligase | Adenosine Triphosphate + Coenzyme A + Phenylacetate -> Adenosine Monophosphate + Phenylacetyl Coenzyme A + Diphosphate | cytoplasm | 6.2.1.30 | - | -
Phenylacetyl Coenzyme A:L-Glutamine Alpha-N-Phenylacetyltransferase | L-Glutamine + Phenylacetyl Coenzyme A -> Coenzyme A + (2S)-4-Carbamoyl-2-(2-Phenylacetamido)Butanoate | cytoplasm | 2.3.1.14 | - | -
Phenylalanine Transaminase | 2-Oxoglutarate + L-Phenylalanine <-> L-Glutamate + Keto-Phenylpyruvate | cytoplasm | 2.6.1.58 | GOT1 | -
Formation of Phenyl-Lactate | Nicotinamide Adenine Dinucleotide + Phenyllactate <-> Proton + Nicotinamide Adenine Dinucleotide - Reduced + Keto-Phenylpyruvate | cytoplasm | 1.1.1.28 | - | -
Phenylalanine Transaminase, Mitochondrial | 2-Oxoglutarate + L-Phenylalanine <-> L-Glutamate + Keto-Phenylpyruvate | mitochondrion | 2.6.1.58 | TAT or GOT2 | -

Genes: SULT1B1, SULT1C2, SULT1A3, GOT1, TAT, GOT2